E. coli iJR904 (bioasp/meneco-pp): genome-scale metabolic model of an organism or community that the file does not name
File 2155.sbml in the GitHub repository bioasp/meneco-pp.

The model has 653 reactions, 904 metabolites and 0 genes. Metabolites by compartment: cytosol 618, boundary 143, extraorganism 143.
The model file names no subsystems; reactions are grouped by the subsystem or pathway that their identifiers have in BiGG, VMH, KEGG or MetaCyc, so a group may be only a fragment of its pathway.

Subsystems (reactions, genes):
- Exchange/demand reaction: 85, 0
- Cofactor and Prosthetic Group Biosynthesis: 84, 0
- Alternate Carbon Metabolism: 71, 0
- Transport: 49, 0
- Nucleotide Salvage Pathway: 47, 0
- Transport, extracellular: 46, 0
- Cell Envelope Biosynthesis: 39, 0
- Arginine and proline metabolism: 30, 0
- Oxidative Phosphorylation: 22, 0
- Membrane Lipid Metabolism: 15, 0
- Lipopolysaccharide Biosynthesis / Recycling: 14, 0
- Purine and Pyrimidine Biosynthesis: 13, 0
- Valine, leucine, and isoleucine metabolism: 9, 0
- Citric Acid Cycle: 9, 0
- Glycolysis / Gluconeogenesis: 9, 0
- Reactions with no subsystem: 8, 0
- Pentose phosphate pathway: 8, 0
- Alanine and Aspartate Metabolism: 7, 0
- Putative Transporters: 7, 0
- Cysteine Metabolism: 6, 0
- Tyrosine, Tryptophan, and Phenylalanine Metabolism: 6, 0
- Threonine and Lysine Metabolism: 6, 0
- Pyruvate metabolism: 5, 0
- Glycine and Serine Metabolism: 5, 0
- Folate Metabolism: 4, 0
- Glutamate metabolism: 4, 0
- Glyoxylate Metabolism: 4, 0
- Glycerophospholipid metabolism: 4, 0
- Histidine metabolism: 4, 0
- Methionine Metabolism: 3, 0
- Exchange and demand reactions: 3, 0
- Anaplerotic Reactions: 3, 0
- Nitrogen metabolism: 2, 0
- Glycine, serine, alanine, and threonine metabolism: 2, 0
- Methylglyoxal Metabolism: 2, 0
- ATP-driven transport: 2, 0
- Alternate Carbon: 1, 0
- Methionine and cysteine metabolism: 1, 0
- Purine catabolism: 1, 0
- ARG transport: 1, 0
- Secondary transporters: 1, 0
- Fatty Acid Metabolism: 1, 0
- Butanoate metabolism: 1, 0
- Polyprenyl Metabolism: 1, 0
- Propanoate metabolism: 1, 0
- ORN transport: 1, 0
- Vitamin B6 metabolism: 1, 0
- Peptidoglycan Metabolism: 1, 0
- Fructose and mannose metabolism: 1, 0
- ROS Detoxification: 1, 0
- SUCC transport: 1, 0
- Thiamine metabolism: 1, 0